AGORA2 Escherichia coli KTE188: Geraniol degradation
Organism: Escherichia coli KTE188
4 reactions and 9 genes.

- Geranyl diphosphate + H2O ⇌ (3R)-Linalool + Diphosphate in the cytosol. geranyl-diphosphate diphosphate-lyase [(3R)-linalool-forming], encoded by A13M_RS17780 or WP_001295939.1.
- H2O + NAD+ + trans-Citral ⇌ Geranic acid + 2 H+ + NADH in the cytosol. geranial:NAD+ oxidoreductase, encoded by WP_000799949.1 or WP_001289179.1 or A13M_RS04475.
- 3-Hydroxy-5-methylhex-4-enoyl-CoA + NAD+ ⇌ 5-Methyl-3-oxo-4-hexenoyl-CoA + H+ + NADH in the cytosol. 3-hydroxy-5-methylhex-4-enoyl-CoA:NAD+ oxidoreductase, encoded by A13M_RS10145 or A13M_RS01705.
- 3-Hydroxy-3-(4-methylpent-3-en-1-yl)glutaryl-CoA ⇌ 7-Methyl-3-oxo-6-octenoyl-CoA + Acetate in the cytosol. 3-hydroxy-3-(4-methylpent-3-en-1-yl)glutaryl-CoA acetate-lyase, encoded by WP_000224714.1 or A13M_RS05555.